Phenylobacterium-zucineum (paromita98/RECONSTRUCTION-OF-GENOME-SCALE-METABOLIC-MODEL): oleate beta-oxidation
Organism: Phenylobacterium zucineum
113 reactions and 16 genes.

1. Succinyl-CoA:acetyl-CoA C-acyltransferase (rxn00598_c0), EC 2.3.1.9, 2.3.1.16
   CoA + 3-Oxoadipyl-CoA -> Acetyl-CoA + Succinyl-CoA  (cytosol)
   Genes: NC_011144_1_3651537_3652730 or NC_011144_1_438649_439815

2. Acetyl-CoA:acetyl-CoA C-acetyltransferase (rxn00178_c0), EC 2.3.1.9
   2 Acetyl-CoA <-> CoA + Acetoacetyl-CoA  (cytosol)
   Genes: NC_011144_1_1249111_1247864 or NC_011144_1_2245783_2244569 or NC_011144_1_2677146_2675965 or NC_011144_1_2871891_2870728 or NC_011144_1_3651534_3652730 or NC_011144_1_438655_439815 or NC_011144_1_840349_839177

3. (S)-3-Hydroxybutanoyl-CoA:NAD+ oxidoreductase (rxn01451_c0), EC 1.1.1.35
   NAD + (S)-3-Hydroxybutyryl-CoA <-> H+ + NADH + Acetoacetyl-CoA  (cytosol)
   Genes: NC_011144_1_3649523_3651433

4. acetyl-CoA:propanoyl-CoA 2-C-acetyltransferase (rxn00676_c0), EC 2.3.1.9, 2.3.1.16
   Acetyl-CoA + Propionyl-CoA <-> CoA + 2-Methylacetoacetyl-CoA  (cytosol)
   Genes: NC_011144_1_3651537_3652730 or NC_011144_1_438649_439815

5. butanoyl-CoA:acetyl-CoA C-butanoyltransferase (rxn00874_c0), EC 2.3.1.9, 2.3.1.16
   Acetyl-CoA + Butyryl-CoA <-> CoA + 3-Oxohexanoyl-CoA  (cytosol)
   Genes: NC_011144_1_3651537_3652730 or NC_011144_1_438649_439815

6. (S)-Hydroxyhexanoyl-CoA:NAD+ oxidoreductase (rxn03249_c0), EC 1.1.1.35
   NAD + (S)-Hydroxyhexanoyl-CoA <-> H+ + NADH + 3-Oxohexanoyl-CoA  (cytosol)
   Genes: NC_011144_1_3649523_3651433

7. Octanoyl-CoA:acetyl-CoA C-acyltransferase (rxn02680_c0), EC 2.3.1.9, 2.3.1.16
   Acetyl-CoA + Octanoyl-CoA <-> CoA + 3-Oxodecanoyl-CoA  (cytosol)
   Genes: NC_011144_1_3651537_3652730 or NC_011144_1_438649_439815

8. (S)-Hydroxydecanoyl-CoA:NAD+ oxidoreductase (rxn03244_c0), EC 1.1.1.35
   NAD + (S)-Hydroxydecanoyl-CoA <-> H+ + NADH + 3-Oxodecanoyl-CoA  (cytosol)
   Genes: NC_011144_1_3649523_3651433

9. myristoyl-CoA:acetylCoA C-myristoyltransferase (rxn02804_c0), EC 2.3.1.9, 2.3.1.16
   Acetyl-CoA + Myristoyl-CoA <-> CoA + 3-Oxopalmitoyl-CoA  (cytosol)
   Genes: NC_011144_1_3651537_3652730 or NC_011144_1_438649_439815

10. (S)-3-Hydroxyhexadecanoyl-CoA:NAD+ oxidoreductase (rxn03239_c0), EC 1.1.1.35
   NAD + (S)-3-Hydroxyhexadecanoyl-CoA <-> H+ + NADH + 3-Oxopalmitoyl-CoA  (cytosol)
   Genes: NC_011144_1_3649523_3651433

11. Decanoyl-CoA:acetyl-CoA C-acyltransferase (rxn03243_c0), EC 2.3.1.9, 2.3.1.16
   Acetyl-CoA + Decanoyl-CoA <-> CoA + 3-Oxododecanoyl-CoA  (cytosol)
   Genes: NC_011144_1_3651537_3652730 or NC_011144_1_438649_439815

12. (S)-3-Hydroxydodecanoyl-CoA:NAD+ oxidoreductase (rxn03242_c0), EC 1.1.1.35
   NAD + (S)-3-Hydroxydodecanoyl-CoA <-> H+ + NADH + 3-Oxododecanoyl-CoA  (cytosol)
   Genes: NC_011144_1_3649523_3651433

13. Hexanoyl-CoA:acetyl-CoA C-acyltransferase (rxn03248_c0), EC 2.3.1.9, 2.3.1.16
   Acetyl-CoA + Hexanoyl-CoA <-> CoA + 3-Oxooctanoyl-CoA  (cytosol)
   Genes: NC_011144_1_3651537_3652730 or NC_011144_1_438649_439815

14. (S)-Hydroxyoctanoyl-CoA:NAD+ oxidoreductase (rxn03246_c0), EC 1.1.1.35
   NAD + (S)-Hydroxyoctanoyl-CoA <-> H+ + NADH + 3-Oxooctanoyl-CoA  (cytosol)
   Genes: NC_011144_1_3649523_3651433

15. rxn03796 (rxn03796_c0), EC 2.3.1.9, 2.3.1.16
   CoA + Benzoyl acetyl-CoA <-> H+ + Acetyl-CoA + Benzoyl-CoA  (cytosol)
   Genes: NC_011144_1_3651537_3652730 or NC_011144_1_438649_439815

16. Acyl-CoA:acetyl-CoA C-acyltransferase (rxn05831_c0), EC 2.3.1.9, 2.3.1.16
   Acetyl-CoA + Acyl-CoA <-> CoA + 3-Oxoacyl-CoA  (cytosol)
   Genes: NC_011144_1_3651537_3652730 or NC_011144_1_438649_439815

17. (3S)-3-Hydroxyacyl-CoA:NAD+ oxidoreductase (rxn06037_c0), EC 1.1.1.35
   NAD + (S)-3-Hydroxyacyl-CoA <-> H+ + NADH + 3-Oxoacyl-CoA  (cytosol)
   Genes: NC_011144_1_3649523_3651433

18. Lauroyl-CoA:acetyl-CoA C-acyltransferase (rxn06510_c0), EC 2.3.1.9, 2.3.1.16
   Acetyl-CoA + Lauroyl-CoA <-> CoA + 3-Oxotetradecanoyl-CoA  (cytosol)
   Genes: NC_011144_1_3651537_3652730 or NC_011144_1_438649_439815

19. (S)-3-Hydroxytetradecanoyl-CoA:NAD+ oxidoreductase (rxn06777_c0), EC 1.1.1.35
   H+ + NADH + 3-Oxotetradecanoyl-CoA -> NAD + (S)-3-Hydroxytetradecanoyl-CoA  (cytosol)
   Genes: NC_011144_1_3649523_3651433

20. (S)-3-Hydroxytetradecanoyl-CoA hydro-lyase (rxn03241_c0), EC 4.2.1.17
   (S)-3-Hydroxytetradecanoyl-CoA <-> H2O + (2E)-Tetradecenoyl-CoA  (cytosol)
   Genes: NC_011144_1_3649514_3651364

21. Tetradecanoyl-CoA:(acceptor) 2,3-oxidoreductase (rxn02803_c0), EC 1.3.8.8
   H+ + FAD + Myristoyl-CoA <-> FADH2 + (2E)-Tetradecenoyl-CoA  (cytosol)
   Genes: NC_011144_1_3796835_3798613 or NC_011144_1_592058_590484

22. rxn07681 (rxn07681_c0), EC 2.3.1.9, 2.3.1.16
   Acetyl-CoA + OPC6-CoA <-> CoA + 3-Oxo-OPC8-CoA  (cytosol)
   Genes: NC_011144_1_3651537_3652730 or NC_011144_1_438649_439815

23. rxn07680 (rxn07680_c0), EC 1.1.1.35
   NAD + 3-Hydroxy-OPC8-CoA <-> H+ + NADH + 3-Oxo-OPC8-CoA  (cytosol)
   Genes: NC_011144_1_3649523_3651433

24. rxn07685 (rxn07685_c0), EC 2.3.1.9, 2.3.1.16
   Acetyl-CoA + OPC4-CoA <-> CoA + 3-Oxo-OPC6-CoA  (cytosol)
   Genes: NC_011144_1_3651537_3652730 or NC_011144_1_438649_439815

25. rxn07684 (rxn07684_c0), EC 1.1.1.35
   NAD + 3-Hydroxy-OPC6-CoA <-> H+ + NADH + 3-Oxo-OPC6-CoA  (cytosol)
   Genes: NC_011144_1_3649523_3651433

26. rxn07689 (rxn07689_c0), EC 2.3.1.9, 2.3.1.16
   Acetyl-CoA + (+)-7-Isojasmonic acid CoA <-> CoA + 3-Oxo-OPC4-CoA  (cytosol)
   Genes: NC_011144_1_3651537_3652730 or NC_011144_1_438649_439815

27. rxn07688 (rxn07688_c0), EC 1.1.1.35
   NAD + 3-Hydroxy-OPC4-CoA <-> H+ + NADH + 3-Oxo-OPC4-CoA  (cytosol)
   Genes: NC_011144_1_3649523_3651433

28. rxn07727 (rxn07727_c0), EC 2.3.1.9, 2.3.1.16
   Acetyl-CoA + (4Z,7Z,10Z,13Z,16Z,19Z)-Docosahexaenoyl-CoA <-> CoA + (6Z,9Z,12Z,15Z,18Z,21Z)-3-Oxotetracosahexa-6,9,12,15,18,21-enoyl-CoA  (cytosol)
   Genes: NC_011144_1_3651537_3652730 or NC_011144_1_438649_439815

29. rxn07726 (rxn07726_c0), EC 1.1.1.35, 1.1.1.211
   NAD + (6Z,9Z,12Z,15Z,18Z,21Z)-3-Hydroxytetracosahexa-6,9,12,15,18,21- enoyl-CoA <-> H+ + NADH + (6Z,9Z,12Z,15Z,18Z,21Z)-3-Oxotetracosahexa-6,9,12,15,18,21-enoyl-CoA  (cytosol)
   Genes: NC_011144_1_3649514_3651364

30. rxn07743 (rxn07743_c0), EC 2.3.1.9, 2.3.1.16
   Acetyl-CoA + (4Z,7Z,10Z,13Z,16Z)-Docosapentaenoyl-CoA <-> CoA + (6Z,9Z,12Z,15Z,18Z)-3-Oxotetracosapenta-6,9,12,15,18-enoyl-CoA  (cytosol)
   Genes: NC_011144_1_3651537_3652730 or NC_011144_1_438649_439815

31. rxn07742 (rxn07742_c0), EC 1.1.1.35, 1.1.1.211
   NAD + (6Z,9Z,12Z,15Z,18Z)-3-Hydroxytetracosapenta-6,9,12,15,18-enoyl-CoA <-> H+ + NADH + (6Z,9Z,12Z,15Z,18Z)-3-Oxotetracosapenta-6,9,12,15,18-enoyl-CoA  (cytosol)
   Genes: NC_011144_1_3649514_3651364

32. 7-methyl-3-oxo-6-octenoyl-CoA:acetyl-CoA C-acyltransferase (rxn07880_c0), EC 2.3.1.9, 2.3.1.16
   CoA + 7-Methyl-3-oxo-6-octenoyl-CoA <-> Acetyl-CoA + 5-Methylhex-4-enoyl-CoA  (cytosol)
   Genes: NC_011144_1_3651537_3652730 or NC_011144_1_438649_439815

33. 3-methylcrotonyl-CoA:acetyl-CoA C-acyltransferase (rxn07884_c0), EC 2.3.1.9, 2.3.1.16
   CoA + 5-Methyl-3-oxo-4-hexenoyl-CoA <-> H+ + Acetyl-CoA + Dimethylacryloyl-CoA  (cytosol)
   Genes: NC_011144_1_3651537_3652730 or NC_011144_1_438649_439815

34. 3-Hydroxyisopentyl-CoA hydro-lyase (rxn02888_c0), EC 4.2.1.17
   3-Hydroxyisovaleryl-CoA <-> H+ + H2O + Dimethylacryloyl-CoA  (cytosol)
   Genes: NC_011144_1_3649514_3651364

35. Butanoate:CoA ligase (AMP-forming) (rxn00873_c0), EC 6.2.1.2, 6.2.1.3
   ATP + CoA + Butyrate -> H+ + AMP + PPi + Butyryl-CoA  (cytosol)
   Genes: NC_011144_1_2306862_2308418 or NC_011144_1_2389180_2390715

36. Palmitate:CoA ligase (AMP-forming) (rxn00947_c0), EC 6.2.1.2, 6.2.1.3
   ATP + CoA + Palmitate -> H+ + AMP + PPi + Palmitoyl-CoA  (cytosol)
   Genes: NC_011144_1_2306862_2308418 or NC_011144_1_2389180_2390715

37. Palmitoyl-CoA:oxygen 2-oxidoreductase (rxn00946_c0), EC 1.3.8.8
   H+ + FAD + Palmitoyl-CoA -> FADH2 + (2E)-Hexadecenoyl-CoA  (cytosol)
   Genes: NC_011144_1_3796835_3798613 or NC_011144_1_592058_590484

38. (S)-3-Hydroxyhexadecanoyl-CoA hydro-lyase (rxn03240_c0), EC 4.2.1.17
   (S)-3-Hydroxyhexadecanoyl-CoA <-> H2O + (2E)-Hexadecenoyl-CoA  (cytosol)
   Genes: NC_011144_1_3649514_3651364

39. 2-Methylpropanoyl-CoA:oxygen 2,3-oxidoreductase (rxn01923_c0), EC 1.3.8.1
   O2 + 2 Isobutyryl-CoA -> 2 H2O + 2 Methacrylyl-CoA  (cytosol)
   Genes: NC_011144_1_3796835_3798613 or NC_011144_1_592058_590484

40. (S)-3-Hydroxyisobutyryl-CoA hydro-lyase (rxn02949_c0), EC 4.2.1.17
   H2O + Methacrylyl-CoA <-> (S)-3-Hydroxyisobutyryl-CoA  (cytosol)
   Genes: NC_011144_1_3649514_3651364

41. Enoyl-CoA hydratase (rxn11152_c0), EC 4.2.1.17
   H+ + H2O + Methacrylyl-CoA <-> 3-Hydroxyisobutyryl-CoA  (cytosol)
   Genes: NC_011144_1_3649514_3651364

42. (S)-3-Hydroxybutanoyl-CoA hydro-lyase (rxn02167_c0), EC 4.2.1.150
   (S)-3-Hydroxybutyryl-CoA <-> H2O + Crotonyl-CoA  (cytosol)

43. Butanoyl-CoA:oxygen 2-oxidoreductase (rxn00872_c0), EC 1.3.8.1
   Crotonyl-CoA + FADH2 -> H+ + FAD + Butyryl-CoA  (cytosol)
   Genes: NC_011144_1_3796835_3798613 or NC_011144_1_592058_590484

44. (3R)-3-Hydroxybutanoyl-CoA hydro-lyase (rxn02168_c0), EC 4.2.1.150
   (R)-3-Hydroxybutanoyl-CoA <-> H2O + Crotonyl-CoA  (cytosol)

45. rxn03874 (rxn03874_c0), EC 4.2.1.150
   H+ + H2O + Crotonyl-CoA <-> 3-Hydroxybutanoyl-CoA  (cytosol)

46. 3-Hydroxypropionyl-CoA hydro-lyase (rxn02181_c0), EC 4.2.1.17
   3-Hydroxypropanoyl-CoA <-> H2O + Acrylyl-CoA  (cytosol)
   Genes: NC_011144_1_3649514_3651364

47. (S)-2-methylbutanoyl-CoA:oxygen 2,3-oxidoreductase (rxn02268_c0), EC 1.3.8.1
   O2 + 2 2-Methylbutyryl-CoA -> 2 H2O + 2 Tiglyl-CoA  (cytosol)
   Genes: NC_011144_1_3796835_3798613 or NC_011144_1_592058_590484

48. (2S,3S)-3-Hydroxy-2-methylbutanoyl-CoA hydro-liase (rxn02934_c0), EC 4.2.1.17
   2-methyl-3-hydroxy-butyryl-CoA <-> H2O + Tiglyl-CoA  (cytosol)
   Genes: NC_011144_1_3649514_3651364

49. Enoyl-CoA-hydratase-1 (rxn13450_c0), EC 4.2.1.17
   H+ + H2O + Tiglyl-CoA <-> 3-Hydroxy-2-methyl-butyryl-CoA  (cytosol)
   Genes: NC_011144_1_3649514_3651364

50. 3-cis-Dodecenoyl-CoA delta3-cis-delta2-trans-isomerase (rxn02869_c0), EC 5.3.3.8
   (3Z)-Dodecenoyl-CoA <-> H+ + (2E)-Dodecenoyl-CoA  (cytosol)
   Genes: NC_011144_1_3649514_3651364

51. Lauroyl-CoA:(acceptor) 2,3-oxidoreductase (rxn02720_c0), EC 1.3.8.8
   H+ + FAD + Lauroyl-CoA <-> FADH2 + (2E)-Dodecenoyl-CoA  (cytosol)
   Genes: NC_011144_1_3796835_3798613 or NC_011144_1_592058_590484

52. (S)-3-Hydroxydodecanoyl-CoA hydro-lyase (rxn02911_c0), EC 4.2.1.17
   (S)-3-Hydroxydodecanoyl-CoA <-> H2O + (2E)-Dodecenoyl-CoA  (cytosol)
   Genes: NC_011144_1_3649514_3651364

53. (S)-Hydroxydecanoyl-CoA hydro-lyase (rxn03245_c0), EC 4.2.1.17
   (S)-Hydroxydecanoyl-CoA <-> H2O + (2E)-Decenoyl-CoA  (cytosol)
   Genes: NC_011144_1_3649514_3651364

54. Decanoyl-CoA:(acceptor) 2,3-oxidoreductase (rxn03253_c0), EC 1.3.8.8
   H+ + FAD + Decanoyl-CoA <-> FADH2 + (2E)-Decenoyl-CoA  (cytosol)
   Genes: NC_011144_1_3796835_3798613 or NC_011144_1_592058_590484

55. (S)-Hydroxyoctanoyl-CoA hydro-lyase (rxn03247_c0), EC 4.2.1.17
   (S)-Hydroxyoctanoyl-CoA <-> H2O + (2E)-Octenoyl-CoA  (cytosol)
   Genes: NC_011144_1_3649514_3651364

56. Octanoyl-CoA:oxygen 2-oxidoreductase (rxn02679_c0), EC 1.3.8.8
   H+ + FAD + Octanoyl-CoA <-> FADH2 + (2E)-Octenoyl-CoA  (cytosol)
   Genes: NC_011144_1_3796835_3798613 or NC_011144_1_592058_590484

57. (S)-Hydroxyhexanoyl-CoA hydro-lyase (rxn03250_c0), EC 4.2.1.17
   (S)-Hydroxyhexanoyl-CoA <-> H2O + (2E)-Hexenoyl-CoA  (cytosol)
   Genes: NC_011144_1_3649514_3651364

58. Hexanoyl-CoA:(acceptor) 2,3-oxidoreductase (rxn03251_c0), EC 1.3.8.8
   H+ + FAD + Hexanoyl-CoA <-> FADH2 + (2E)-Hexenoyl-CoA  (cytosol)
   Genes: NC_011144_1_3796835_3798613 or NC_011144_1_592058_590484

59. cis,cis-3,6-Dodecadienoyl-CoA delta3-cis-delta2-trans-isomerase (rxn03254_c0), EC 5.3.3.8
   cis,cis-3,6-Dodecadienoyl-CoA <-> trans,cis-Lauro-2,6-dienoyl-CoA  (cytosol)
   Genes: NC_011144_1_3649514_3651364

60. 3alpha,7alpha,24-trihydroxy-5beta-cholestanoyl-CoA:NAD+ oxidoreductase (rxn03287_c0), EC 1.1.1.35
   NAD + 3alpha,7alpha,24-Trihydroxy-5beta-cholestanoyl-CoA <-> H+ + NADH + 3alpha,7alpha-Dihydroxy-5beta-24-oxocholestanoyl-CoA  (cytosol)
   Genes: NC_011144_1_3649523_3651433

61. acetyl-CoA C-acyltransferase, putative / 3-ketoacyl-CoA thiolase, putative (rxn03288_c0), EC 2.3.1.9, 2.3.1.16
   CoA + 3alpha,7alpha-Dihydroxy-5beta-24-oxocholestanoyl-CoA -> Propionyl-CoA + Chenodeoxyglycocholoyl-CoA  (cytosol)
   Genes: NC_011144_1_3651537_3652730 or NC_011144_1_438649_439815

62. 3alpha,7alpha,12alpha,24-tetrahydroxy-5beta-cholestanoyl-CoA:NAD+ oxidoreductase (rxn03289_c0), EC 1.1.1.35
   NAD + 3alpha,7alpha,12alpha,24-Tetrahydroxy-5beta-cholestanoyl-CoA <-> H+ + NADH + 3alpha,7alpha,12alpha-Trihydroxy-5beta-24-oxocholestanoyl-CoA  (cytosol)
   Genes: NC_011144_1_3649523_3651433

63. 3alpha,7alpha,12alpha,24-tetrahydroxy-5beta-cholestanoyl-CoA:NAD+ oxidoreductase (rxn15495_c0), EC 1.1.1.35
   NAD + (24R,25R)-3alpha,7alpha,12alpha,24-Tetrahydroxy-5beta-cholestan-26- oyl-CoA <-> H+ + NADH + 3alpha,7alpha,12alpha-Trihydroxy-5beta-24-oxocholestanoyl-CoA  (cytosol)
   Genes: NC_011144_1_3649523_3651433

64. (3S)-3-Hydroxyacyl-CoA:NAD+ oxidoreductase (rxn03860_c0), EC 1.1.1.35
   NAD + (Hydroxymethylphenyl)succinyl-CoA <-> H+ + NADH + Benzoylsuccinyl-CoA  (cytosol)
   Genes: NC_011144_1_3649523_3651433

65. cis-2-Methyl-5-isopropylhexa-2,5-dienoyl-CoA hydro-lyase (rxn04274_c0), EC 4.2.1.17
   H2O + cis-2-Methyl-5-isopropylhexa-2,5-dienoyl-CoA <-> 3-Hydroxy-2,6-dimethyl-5-methylene-heptanoyl-CoA  (cytosol)
   Genes: NC_011144_1_3649514_3651364

66. trans-2-Methyl-5-isopropylhexa-2,5-dienoyl-CoA hydro-lyase (rxn04275_c0), EC 4.2.1.17
   H2O + trans-2-Methyl-5-isopropylhexa-2,5-dienoyl-CoA <-> 3-Hydroxy-2,6-dimethyl-5-methylene-heptanoyl-CoA  (cytosol)
   Genes: NC_011144_1_3649514_3651364

67. (S)-3-hydroxyacyl-CoA:NAD+ oxidoreductase (rxn04750_c0), EC 1.1.1.35
   H+ + NADH + 3-Oxoadipyl-CoA -> NAD + (3S)-3-Hydroxyadipyl-CoA  (cytosol)
   Genes: NC_011144_1_3649523_3651433

68. (3S)-3-hydroxyacyl-CoA hydro-lyase (rxn04751_c0), EC 4.2.1.17
   H2O + 5-Carboxy-2-pentenoyl-CoA <-> H+ + (3S)-3-Hydroxyadipyl-CoA  (cytosol)
   Genes: NC_011144_1_3649514_3651364

69. FACOAL140(ISO) (rxn05247_c0), EC 6.2.1.2, 6.2.1.3
   ATP + CoA + fa1 -> AMP + PPi + fa1coa  (cytosol)
   Genes: NC_011144_1_2306862_2308418 or NC_011144_1_2389180_2390715

70. FACOAL150(anteiso) (rxn05248_c0), EC 6.2.1.2, 6.2.1.3
   ATP + CoA + fa4 -> AMP + PPi + fa4coa  (cytosol)
   Genes: NC_011144_1_2306862_2308418 or NC_011144_1_2389180_2390715

71. FACOAL150(ISO) (rxn05249_c0), EC 6.2.1.2, 6.2.1.3
   ATP + CoA + fa3 -> AMP + PPi + fa3coa  (cytosol)
   Genes: NC_011144_1_2306862_2308418 or NC_011144_1_2389180_2390715

72. FACOAL160(ISO) (rxn05250_c0), EC 6.2.1.2, 6.2.1.3
   ATP + CoA + fa6 -> AMP + PPi + fa6coa  (cytosol)
   Genes: NC_011144_1_2306862_2308418 or NC_011144_1_2389180_2390715

73. FACOAL170(anteiso) (rxn05251_c0), EC 6.2.1.2, 6.2.1.3
   ATP + CoA + fa12 -> AMP + PPi + fa12coa  (cytosol)
   Genes: NC_011144_1_2306862_2308418 or NC_011144_1_2389180_2390715

74. FACOAL170(ISO) (rxn05252_c0), EC 6.2.1.2, 6.2.1.3
   ATP + CoA + fa11 -> AMP + PPi + fa11coa  (cytosol)
   Genes: NC_011144_1_2306862_2308418 or NC_011144_1_2389180_2390715

75. acyl-coenzyme A ligase (rxn05736_c0), EC 6.2.1.2, 6.2.1.3
   ATP + CoA + Myristic acid -> H+ + AMP + PPi + Myristoyl-CoA  (cytosol)
   Genes: NC_011144_1_2306862_2308418 or NC_011144_1_2389180_2390715

76. (3S)-3-Hydroxyacyl-CoA hydro-lyase (rxn06216_c0), EC 4.2.1.17
   (S)-3-Hydroxyacyl-CoA <-> H2O + trans-2-Enoyl-CoA  (cytosol)
   Genes: NC_011144_1_3649514_3651364

77. (3R)-3-Hydroxyacyl-CoA hydro-lyase (rxn06347_c0), EC 4.2.1.17
   (R)-3-Hydroxyacyl-CoA <-> H2O + cis-2,3-Dehydroacyl-CoA  (cytosol)
   Genes: NC_011144_1_3649514_3651364

78. rxn07679 (rxn07679_c0), EC 4.2.1.17
   3-Hydroxy-OPC8-CoA <-> H2O + trans-2-Enoyl-OPC8-CoA  (cytosol)
   Genes: NC_011144_1_3649514_3651364

79. rxn07683 (rxn07683_c0), EC 4.2.1.17
   3-Hydroxy-OPC6-CoA <-> H2O + trans-2-Enoyl-OPC6-CoA  (cytosol)
   Genes: NC_011144_1_3649514_3651364

80. rxn07687 (rxn07687_c0), EC 4.2.1.17
   3-Hydroxy-OPC4-CoA <-> H2O + trans-2-Enoyl-OPC4-CoA  (cytosol)
   Genes: NC_011144_1_3649514_3651364

81. 3-hydroxy-5-methylhex-4-enoyl-CoA hydro-lyase (rxn07882_c0), EC 4.2.1.17
   H2O + (2E)-5-Methylhexa-2,4-dienoyl-CoA <-> 3-Hydroxy-5-methylhex-4-enoyl-CoA  (cytosol)
   Genes: NC_011144_1_3649514_3651364

82. 3-hydroxy-5-methylhex-4-enoyl-CoA:NAD+ oxidoreductase (rxn07883_c0), EC 1.1.1.35
   NAD + 3-Hydroxy-5-methylhex-4-enoyl-CoA <-> H+ + NADH + 5-Methyl-3-oxo-4-hexenoyl-CoA  (cytosol)
   Genes: NC_011144_1_3649523_3651433

83. 3-hydroxyacyl-CoA dehydratase (3-hydroxyoctadecanoyl-CoA) (rxn08413_c0), EC 4.2.1.17
   (S)-3-Hydroxyoctadecanoyl-CoA <-> H2O + (2E)-Octadecenoyl-CoA  (cytosol)
   Genes: NC_011144_1_3649514_3651364

84. fatty-acid-CoA ligase (decanoate transport via vectoral Co-A coupling) (rxn08448_c0), EC 6.2.1.2, 6.2.1.3
   ATP [cytosol] + CoA [cytosol] + H+ [extracellular space] + Decanoate [extracellular space] -> 2 H+ [cytosol] + AMP [cytosol] + PPi [cytosol] + Decanoyl-CoA [cytosol]
   Genes: NC_011144_1_2306862_2308418 or NC_011144_1_2389180_2390715

85. fatty-acid-CoA ligase (dodecanoate transport via vectoral Co-A coupling) (rxn08449_c0), EC 6.2.1.2, 6.2.1.3
   ATP [cytosol] + CoA [cytosol] + H+ [extracellular space] + ddca [extracellular space] -> 2 H+ [cytosol] + AMP [cytosol] + PPi [cytosol] + Lauroyl-CoA [cytosol]
   Genes: NC_011144_1_2306862_2308418 or NC_011144_1_2389180_2390715

86. fatty-acid-CoA ligase (tetradecanoate transport via vectoral Co-A coupling) (rxn08450_c0), EC 6.2.1.2, 6.2.1.3
   ATP [cytosol] + CoA [cytosol] + H+ [extracellular space] + Myristic acid [extracellular space] -> 2 H+ [cytosol] + AMP [cytosol] + PPi [cytosol] + Myristoyl-CoA [cytosol]
   Genes: NC_011144_1_2306862_2308418 or NC_011144_1_2389180_2390715

87. fatty-acid-CoA ligase (tetradecenoate transport via vectoral Co-A coupling) (rxn08451_c0), EC 6.2.1.2, 6.2.1.3
   ATP [cytosol] + CoA [cytosol] + H+ [extracellular space] + tetradecenoate [extracellular space] -> H+ [cytosol] + AMP [cytosol] + PPi [cytosol] + Tetradecenoyl-CoA [cytosol]
   Genes: NC_011144_1_2306862_2308418 or NC_011144_1_2389180_2390715

88. tetradecenoyl-coa cis-trans isomerization (rxn09288_c0), EC 5.3.3.8
   Tetradecenoyl-CoA -> H+ + (2E)-Tetradecenoyl-CoA  (cytosol)
   Genes: NC_011144_1_3649514_3651364

89. fatty-acid-CoA ligase (hexadecanoate transport via vectoral Co-A coupling) (rxn08452_c0), EC 6.2.1.2, 6.2.1.3
   ATP [cytosol] + CoA [cytosol] + H+ [extracellular space] + Palmitate [extracellular space] -> 2 H+ [cytosol] + AMP [cytosol] + PPi [cytosol] + Palmitoyl-CoA [cytosol]
   Genes: NC_011144_1_2306862_2308418 or NC_011144_1_2389180_2390715

90. fatty-acid-CoA ligase (hexadecenoate transport via vectoral Co-A coupling) (rxn08453_c0), EC 6.2.1.2, 6.2.1.3
   ATP [cytosol] + CoA [cytosol] + H+ [extracellular space] + hexadecenoate [extracellular space] -> H+ [cytosol] + AMP [cytosol] + PPi [cytosol] + Hexadecenoyl-CoA [cytosol]
   Genes: NC_011144_1_2306862_2308418 or NC_011144_1_2389180_2390715

91. hexadecenoyl-coa cis-trans isomerization (rxn08706_c0), EC 5.3.3.8
   Hexadecenoyl-CoA -> H+ + (2E)-Hexadecenoyl-CoA  (cytosol)
   Genes: NC_011144_1_3649514_3651364

92. fatty-acid-CoA ligase (octadecanoate transport via vectoral Co-A coupling) (rxn08454_c0), EC 6.2.1.2, 6.2.1.3
   ATP [cytosol] + CoA [cytosol] + H+ [extracellular space] + ocdca [extracellular space] -> 2 H+ [cytosol] + AMP [cytosol] + PPi [cytosol] + strcoa [cytosol]
   Genes: NC_011144_1_2306862_2308418 or NC_011144_1_2389180_2390715

93. fatty-acid-CoA ligase (octadecenoate transport via vectoral Co-A coupling) (rxn08455_c0), EC 6.2.1.2, 6.2.1.3
   ATP [cytosol] + CoA [cytosol] + H+ [extracellular space] + octadecenoate [extracellular space] -> H+ [cytosol] + AMP [cytosol] + PPi [cytosol] + Octadecenoyl-CoA [cytosol]
   Genes: NC_011144_1_2306862_2308418 or NC_011144_1_2389180_2390715

94. Octadecenoyl-coa cis-trans isomerization (rxn09038_c0), EC 5.3.3.8
   Octadecenoyl-CoA -> (2E)-Octadecenoyl-CoA  (cytosol)
   Genes: NC_011144_1_3649514_3651364

95. fatty-acid-CoA ligase (hexanoate transport via vectoral Co-A coupling) (rxn08456_c0), EC 6.2.1.2, 6.2.1.3
   ATP [cytosol] + CoA [cytosol] + H+ [extracellular space] + Hexanoate [extracellular space] -> 2 H+ [cytosol] + AMP [cytosol] + PPi [cytosol] + Hexanoyl-CoA [cytosol]
   Genes: NC_011144_1_2306862_2308418 or NC_011144_1_2389180_2390715

96. fatty-acid-CoA ligase (octanoate transport via vectoral Co-A coupling) (rxn08457_c0), EC 6.2.1.2, 6.2.1.3
   ATP [cytosol] + CoA [cytosol] + H+ [extracellular space] + octanoate [extracellular space] -> 2 H+ [cytosol] + AMP [cytosol] + PPi [cytosol] + Octanoyl-CoA [cytosol]
   Genes: NC_011144_1_2306862_2308418 or NC_011144_1_2389180_2390715

97. 3-hydroxyacyl-CoA dehydrogenase (3-oxooctadecanoyl-CoA) (rxn08700_c0), EC 1.1.1.35
   NAD + (S)-3-Hydroxyoctadecanoyl-CoA -> H+ + NADH + 3-Oxostearoyl-CoA  (cytosol)
   Genes: NC_011144_1_3649523_3651433

98. 3-ketoacyl-CoA thiolase (rxn08767_c0), EC 2.3.1.9, 2.3.1.16
   CoA + 3-Oxostearoyl-CoA -> H+ + Acetyl-CoA + Palmitoyl-CoA  (cytosol)
   Genes: NC_011144_1_3651537_3652730 or NC_011144_1_438649_439815

99. octanoyl-CoA ligase (rxn09444_c0), EC 6.2.1.2, 6.2.1.3
   ATP + CoA + octanoate -> H+ + AMP + PPi + Octanoyl-CoA  (cytosol)
   Genes: NC_011144_1_2306862_2308418 or NC_011144_1_2389180_2390715

100. fatty-acid--CoA ligase (octadecynoate) (rxn09447_c0), EC 6.2.1.2, 6.2.1.3
   ATP + CoA + octadecynoate -> AMP + PPi + Octadecynoyl-CoA  (cytosol)
   Genes: NC_011144_1_2306862_2308418 or NC_011144_1_2389180_2390715

101. acyl-coenzyme A ligase (rxn09449_c0), EC 6.2.1.2, 6.2.1.3
   ATP + CoA + ocdca -> H+ + AMP + PPi + strcoa  (cytosol)
   Genes: NC_011144_1_2306862_2308418 or NC_011144_1_2389180_2390715

102. acyl-coenzyme A ligase (rxn09452_c0), EC 6.2.1.2, 6.2.1.3
   ATP + CoA + ddca -> H+ + AMP + PPi + Lauroyl-CoA  (cytosol)
   Genes: NC_011144_1_2306862_2308418 or NC_011144_1_2389180_2390715

103. fatty-acid--CoA ligase (decanoate), peroxisomal (rxn09453_c0), EC 6.2.1.2, 6.2.1.3
   ATP + CoA + Decanoate -> H+ + AMP + PPi + Decanoyl-CoA  (cytosol)
   Genes: NC_011144_1_2306862_2308418 or NC_011144_1_2389180_2390715

104. fatty-acid--CoA ligase (Iso-C16:1) (rxn10019_c0), EC 6.2.1.2, 6.2.1.3
   ATP + CoA + Fatty acid (Iso-C16:1) <-> H+ + AMP + PPi + Iso-C16:1 CoA  (cytosol)
   Genes: NC_011144_1_2306862_2308418 or NC_011144_1_2389180_2390715

105. fatty-acid--CoA ligase (anteiso-C17:1) (rxn10020_c0), EC 6.2.1.2, 6.2.1.3
   ATP + CoA + Fatty acid (Anteiso-C17:1) <-> H+ + AMP + PPi + Anteiso-C17:1 CoA  (cytosol)
   Genes: NC_011144_1_2306862_2308418 or NC_011144_1_2389180_2390715

106. fatty-acid--CoA ligase (Iso-C17:1) (rxn10021_c0), EC 6.2.1.2, 6.2.1.3
   ATP + CoA + Fatty acid (Iso-C17:1) <-> H+ + AMP + PPi + Iso-C17:1 CoA  (cytosol)
   Genes: NC_011144_1_2306862_2308418 or NC_011144_1_2389180_2390715

107. fatty-acid--CoA ligase (Iso-C14:0) (rxn10404_c0), EC 6.2.1.2, 6.2.1.3
   ATP + CoA + fa1 -> AMP + PPi + Iso-C14:0 CoA  (cytosol)
   Genes: NC_011144_1_2306862_2308418 or NC_011144_1_2389180_2390715

108. fatty-acid--CoA ligase (anteiso-C15:0) (rxn10405_c0), EC 6.2.1.2, 6.2.1.3
   ATP + CoA + fa4 -> AMP + PPi + Anteiso-C15:0 CoA  (cytosol)
   Genes: NC_011144_1_2306862_2308418 or NC_011144_1_2389180_2390715

109. fatty-acid--CoA ligase (Iso-C15:0) (rxn10406_c0), EC 6.2.1.2, 6.2.1.3
   ATP + CoA + fa3 -> AMP + PPi + Iso-C15:0 CoA  (cytosol)
   Genes: NC_011144_1_2306862_2308418 or NC_011144_1_2389180_2390715

110. fatty-acid--CoA ligase (Iso-C16:0) (rxn10407_c0), EC 6.2.1.2, 6.2.1.3
   ATP + CoA + fa6 -> AMP + PPi + Iso-C16:0 CoA  (cytosol)
   Genes: NC_011144_1_2306862_2308418 or NC_011144_1_2389180_2390715

111. fatty-acid--CoA ligase (Iso-C17:0) (rxn10409_c0), EC 6.2.1.2, 6.2.1.3
   ATP + CoA + fa11 -> AMP + PPi + Iso-C17:0 CoA  (cytosol)
   Genes: NC_011144_1_2306862_2308418 or NC_011144_1_2389180_2390715

112. acyl coa transferase (c18:1(c9)) (rxn12282_c0), EC 6.2.1.2, 6.2.1.3
   ATP + CoA + Oleate -> H+ + AMP + PPi + cis-octadec-9-enoyl-coa  (cytosol)
   Genes: NC_011144_1_2306862_2308418 or NC_011144_1_2389180_2390715

113. 3-Hydroxy-2-methylpropanoate:NAD+ oxidoreductase (rxn15510_c0), EC 1.1.1.35
   NAD + (2R)-3-hydroxy-2-methylpropanoate <-> H+ + NADH + (2S)-2-methyl-3-oxopropanoate  (cytosol)
   Genes: NC_011144_1_3649523_3651433 or NC_011144_1_1883576_1882701

Genes: NC_011144_1_1249111_1247864, NC_011144_1_2245783_2244569, NC_011144_1_2677146_2675965, NC_011144_1_2871891_2870728, NC_011144_1_3651534_3652730, NC_011144_1_438655_439815, NC_011144_1_840349_839177, NC_011144_1_3651537_3652730, NC_011144_1_438649_439815, NC_011144_1_3796835_3798613, NC_011144_1_592058_590484, NC_011144_1_2306862_2308418, NC_011144_1_2389180_2390715, NC_011144_1_3649523_3651433, NC_011144_1_3649514_3651364, NC_011144_1_1883576_1882701